Caprolactam degradation in Thermobaculum terrenum (strain ATCC BAA-798 / YNP1)
Subsystem of Path2Models BMID000000141344, a genome-scale metabolic model of Thermobaculum terrenum (strain ATCC BAA-798 / YNP1). It holds 2 reactions and 2 genes.
The model assigns no subsystems; reactions are grouped by the KEGG pathway of their KEGG reaction, so a group may be only a fragment of its pathway. Arrows are two-way because the pipeline did not curate directions.

1. (S)-3-hydroxyacyl-CoA:NAD+ oxidoreductase (MNXR60328_i), EC 1.1.1.157, 1.1.1.35
   H(+) + NADH(2-) + 3-oxoadipyl-CoA(5-) <-> 3-hydroxyadipyl-CoA + NAD(+)  (intracellular)
   Genes: Tter_1671
   KEGG R06941

2. epsilon-Caprolactone lactonohydrolase (MNXR15422_i), EC 3.1.1.-, 3.1.1.17
   H2O + hexano-6-lactone <-> H(+) + 6-hydroxyhexanoate  (intracellular)
   Genes: Tter_2396
   KEGG R03751